Biotin metabolism in Wigglesworthia glossinidia endosymbiont of Glossina brevipalpis
Subsystem of KBase model GCF_000008885.1, a genome-scale metabolic model of Wigglesworthia glossinidia endosymbiont of Glossina brevipalpis. It holds 3 reactions and 3 genes.
The model file names no subsystems; reactions are grouped by the subsystem or pathway that their identifiers have in BiGG, VMH, KEGG or MetaCyc, so a group may be only a fragment of its pathway.

- L-Alanine + H+ + Pimeloyl-CoA → CoA + CO2 + 8-Amino-7-oxononanoate in the cytosol. 6-Carboxyhexanoyl-CoA:L-alanine C-carboxyhexanoyltransferase (decarboxylating) (EC 2.3.1.47), encoded by WGL_RS02510.
- S-Adenosyl-L-methionine + 8-Amino-7-oxononanoate ⇌ 7-8-Diaminononanoate + S-Adenosyl-4-methylthio-2-oxobutanoate in the cytosol. S-Adenosyl-L-methionine:8-amino-7-oxononanoate aminotransferase (EC 2.6.1.62), encoded by WGL_RS02500.
- ATP + CO2 + 7-8-Diaminononanoate → ADP + Phosphate + 3 H+ + Dethiobiotin in the cytosol. 7,8-Diaminononanoate:carbon-dioxide cyclo-ligase (EC 6.3.3.3), encoded by WGL_RS02520.

Genes: WGL_RS02500, WGL_RS02520, WGL_RS02510